One subsystem of blankName (saracardoso/Metabolic_Models), a genome-scale metabolic model of Homo sapiens: 15 reactions and 13 genes.

- D-xylose + H+ + NADPH ⇌ NADP+ + xylitol in the cytosol. MAR04592 (EC 1.1.1.21), encoded by AKR1B1 or AKR1B10. Rhea 27448, 27445; KEGG R01431; MetaNetX MNXR105261.
- NAD+ + xylitol → H+ + L-xylulose + NADH in the cytosol. MAR04591 (EC 1.1.1.15), encoded by PECR or MECR. PMID 13373783. KEGG R05831; MetaNetX MNXR105262. Closed in the default model.
- H+ + L-xylulose + NADPH → NADP+ + xylitol in the cytosol. MAR04590 (EC 1.1.1.10), encoded by DCXR. PMID 28341, 4397414, 6821187. Rhea 17027, 17025; KEGG R01904; MetaNetX MNXR105265.
- NAD+ + xylitol → D-xylulose + H+ + NADH in the cytosol. MAR04593 (EC 1.1.1.9), encoded by SORD. Rhea 20434, 20433; KEGG R01896; MetaNetX MNXR105262. Closed in the default model.
- ADP + D-xylulose-5-phosphate + H+ ⇌ ATP + D-xylulose in the cytosol. MAR04595 (EC 2.7.1.17), encoded by XYLB. KEGG R01639; MetaNetX MNXR105255.
- H+ + L-xylulose + NADH ⇌ L-arabitol + NAD+ in the cytosol. MAR08342, no gene assigned. KEGG R01903; MetaNetX MNXR95187.
- H+ + L-arabinose + NADPH → L-arabitol + NADP+ in the cytosol. MAR08341 (EC 1.1.1.21, 1.1.1.2), encoded by AKR7A2 or AKR1B1 or AKR1A1. KEGG R01759; MetaNetX MNXR95911.
- glucuronate + H+ + NADPH ⇌ L-gulonate + NADP+ in the endoplasmic reticulum. MAR08344, encoded by AKR1A1. KEGG R01481; MetaNetX MNXR100472.
- 3-dehydro-L-gulonate + H+ + NADH → L-gulonate + NAD+ in the cytosol. MAR08352, encoded by CRYL1. Rhea 12892, 12889; KEGG R02640; MetaNetX MNXR100471. Closed in the default model.
- glucuronate + H+ + NADPH ⇌ L-gulonate + NADP+ in the cytosol. MAR06537 (EC 1.1.1.2), encoded by AKR1A1. PMID 1748675. KEGG R01481; MetaNetX MNXR100472.
- 3-dehydro-L-gulonate + H+ → CO2 + L-xylulose in the cytosol. MAR08353, no gene assigned. Rhea 11087, 11084; KEGG R01905; MetaNetX MNXR97362. Closed in the default model.
- ATP + D-ribulose → ADP + H+ + ribulose-5-phosphate in the cytosol. MAR08726, encoded by RBKS. KEGG R01526; MetaNetX MNXR103432. Closed in the default model.
- H2O + UDP-glucuronate → D-glucuronate 1-phosphate + 2 H+ + UMP in the cytosol. MAR08727 (EC 2.4.1.117), encoded by ALG5. MetaNetX MNXR105055.
- D-glucuronate 1-phosphate + H2O → glucuronate + Pi in the cytosol. MAR08728, no gene assigned. MetaNetX MNXR100480.
- H2O + UDP-glucuronate → glucuronate + H+ + UDP in the cytosol. MAR08729 (EC 4.1.1.35), encoded by UXS1. KEGG R08615; MetaNetX MNXR105069.

Genes: DCXR, PECR, MECR, AKR1B1, AKR1B10, SORD, XYLB, AKR7A2, AKR1A1, CRYL1, RBKS, ALG5, UXS1

Subsystem: Pentose and glucuronate interconversions